sucrose degradation II (sucrose synthase) in an organism or community that the file does not name
Subsystem of miBC2022_Adlercreutzia_agrestimuris_DSM109821-draft (thh32/MiMiC2), a genome-scale metabolic model of an organism or community that the file does not name. It holds 5 reactions and 1 gene.

reaction | equation | compartment | EC | gene rule | PMID
UTP:alpha-D-glucose-1-phosphate uridylyltransferase | Glucose-1-phosphate + UTP ⇌ PPi + UDP-glucose | cytosol | 2.7.7.64, 2.7.7.9 | NODE_2_length_567955_cov_523.335866_67594_68310 | -
D-glucose-6-phosphate aldose-ketose-isomerase | D-glucose-6-phosphate ⇌ D-fructose-6-phosphate | cytosol | 5.3.1.9 | - | -
beta-D-Glucose 6-phosphate ketol-isomerase | beta-D-Glucose 6-phosphate ⇌ D-fructose-6-phosphate | cytosol | 5.3.1.9 | - | -
alpha-D-Glucose 6-phosphate ketol-isomerase | D-glucose-6-phosphate ⇌ beta-D-Glucose 6-phosphate | cytosol | 5.3.1.9 | - | -
alpha-D-Glucose 6-phosphate ketol-isomerase | 6-O-phosphonato-alpha-D-glucopyranose ⇌ 6-O-phosphonato-beta-D-fructofuranose | cytosol | 5.3.1.9 | - | -